Path2Models BMID000000140407: Pentose phosphate pathway
Organism: Streptococcus pyogenes serotype M12 (strain MGAS9429)
25 reactions and 34 genes.
The model assigns no subsystems; reactions are grouped by the KEGG pathway of their KEGG reaction, so a group may be only a fragment of its pathway. Arrows are two-way because the pipeline did not curate directions.

1. D-fructose-1,6-bisphosphate D-glyceraldehyde-3-phosphate-lyase (glycerone-phosphate-forming) (MNXR2184_i), EC 4.1.2.13
   D-fructofuranose 1,6-bisphosphate(4-) ⇌ D-glyceraldehyde 3-phosphate + glycerone phosphate  (intracellular)
   Genes: MGAS9429_Spy1610 or MetaCyc_GHLY_1682_MONOMER

2. D-glyceraldehyde 3-phosphate:NADP+ oxidoreductase (MNXR6972_i), EC 1.2.1.9
   H2O + NADP(+) + D-glyceraldehyde 3-phosphate ⇌ 2 H(+) + 3-phospho-D-glycerate + NADPH  (intracellular)
   Genes: MGAS9429_Spy1166 or MetaCyc_GHLY_1225_MONOMER

3. 2-dehydro-3-deoxy-D-gluconate-6-phosphate D-glyceraldehyde-3-phosphate-lyase (MNXR1488_i), EC 4.1.2.-, 4.1.2.14
   pyruvate + D-glyceraldehyde 3-phosphate ⇌ 2-dehydro-3-deoxy-6-phosphonato-D-gluconate(3-)  (intracellular)
   Genes: MGAS9429_Spy0518 or MetaCyc_GHLY_574_MONOMER

4. ATP:2-dehydro-3-deoxy-D-gluconate 6-phosphotransferase (MNXR1485_i), EC 2.7.1.45
   H(+) + 2-dehydro-3-deoxy-6-phosphonato-D-gluconate(3-) + ADP ⇌ ATP + 2-dehydro-3-deoxy-D-gluconate  (intracellular)
   Genes: MGAS9429_Spy0517 or MetaCyc_GHLY_573_MONOMER

5. 6-Phospho-D-gluconate hydro-lyase(2-dehydro-3-deoxy-6-phospho-D-gluconate-forming) (MNXR1874_i), EC 4.2.1.12
   H2O + 2-dehydro-3-deoxy-6-phosphonato-D-gluconate(3-) ⇌ 6-phosphonatooxy-D-gluconate  (intracellular)

6. 6-Phospho-D-glucono-1,5-lactone lactonohydrolase (MNXR4190_i), EC 3.1.1.31
   H2O + 6-O-phosphono-D-glucono-1,5-lactone ⇌ H(+) + 6-phosphonatooxy-D-gluconate  (intracellular)

7. 6-phospho-D-gluconate:NADP+ 2-oxidoreductase (decarboxylating) (MNXR2793_i), EC 1.1.1.-, 1.1.1.44
   CO(2) + D-ribulose 5-phosphate(2-) + NADPH ⇌ 6-phosphonatooxy-D-gluconate + NADP(+)  (intracellular)

8. ATP:D-Gluconate 6-phosphotransferase (MNXR2794_i), EC 2.7.1.12
   H(+) + 6-phosphonatooxy-D-gluconate + ADP ⇌ ATP + D-gluconate  (intracellular)
   Genes: MetaCyc_GHLY_1450_MONOMER

9. D-Glucono-1,5-lactone lactonohydrolase (MNXR5689_i), EC 3.1.1.17
   H2O + D-glucono-1,5-lactone ⇌ H(+) + D-gluconate  (intracellular)

10. D-glucose-6-phosphate:NADP+ 1-oxidoreductase (MNXR2456_i), EC 1.1.1.49
   H(+) + 6-O-phosphono-D-glucono-1,5-lactone + NADPH ⇌ NADP(+) + beta-D-glucose 6-phosphate(2-)  (intracellular)

11. alpha-D-Glucose 6-phosphate ketol-isomerase (MNXR6501_i), EC 5.1.3.15, 5.3.1.9
   alpha-D-glucose 6-phosphate(2-) ⇌ beta-D-glucose 6-phosphate(2-)  (intracellular)
   Genes: MGAS9429_Spy0187

12. 2-deoxy-D-ribose-5-phosphate acetaldehyde-lyase (D-glyceraldehyde-3-phosphate-forming) (MNXR1794_i), EC 4.1.2.4
   D-glyceraldehyde 3-phosphate + acetaldehyde ⇌ 2-deoxy-D-ribofuranose 5-phosphate(2-)  (intracellular)
   Genes: MGAS9429_Spy1590 or MetaCyc_GHLY_1662_MONOMER

13. 2-deoxy-D-ribose 1-phosphate 1,5-phosphomutase (MNXR4396_i), EC 5.4.2.7
   2-deoxy-alpha-D-ribose 1-phosphate(2-) ⇌ 2-deoxy-D-ribofuranose 5-phosphate(2-)  (intracellular)
   Genes: MGAS9429_Spy0752 or MetaCyc_GHLY_809_MONOMER

14. Sedoheptulose-7-phosphate:D-glyceraldehyde-3-phosphate glycolaldehyde transferase (MNXR56324_i), EC 2.2.1.1
   sedoheptulose 7-phosphate(2-) + D-glyceraldehyde 3-phosphate ⇌ D-xylulose 5-phosphate(2-) + D-ribose 5-phosphate  (intracellular)
   Genes: MGAS9429_Spy1373 or MetaCyc_GHLY_1444_MONOMER

15. ATP:D-ribose-5-phosphate diphosphotransferase (MNXR55861_i), EC 2.7.6.1
   H(+) + AMP + 5-phosphoribosyl diphosphate ⇌ ATP + D-ribose 5-phosphate  (intracellular)
   Genes: MGAS9429_Spy0018 or MGAS9429_Spy0964 or MetaCyc_GHLY_52_MONOMER or MetaCyc_GHLY_1023_MONOMER

16. D-Ribose 1,5-phosphomutase (MNXR55844_i), EC 5.4.2.2, 5.4.2.7
   alpha-D-ribose 1-phosphate(2-) ⇌ D-ribose 5-phosphate  (intracellular)
   Genes: MGAS9429_Spy0752 or MGAS9429_Spy1041 or MetaCyc_GHLY_809_MONOMER

17. D-ribose-5-phosphate aldose-ketose-isomerase (MNXR55894_i), EC 5.3.1.20, 5.3.1.6
   D-ribulose 5-phosphate(2-) ⇌ D-ribose 5-phosphate  (intracellular)
   Genes: MGAS9429_Spy0751 or MetaCyc_GHLY_808_MONOMER

18. D-Ribulose-5-phosphate 3-epimerase (MNXR4653_i), EC 5.1.3.1
   D-xylulose 5-phosphate(2-) ⇌ D-ribulose 5-phosphate(2-)  (intracellular)
   Genes: MGAS9429_Spy0226 or MetaCyc_GHLY_276_MONOMER

19. D-Fructose 6-phosphate:D-glyceraldehyde-3-phosphate glycolaldehyde transferase (MNXR35646_i), EC 2.2.1.1
   D-xylulose 5-phosphate(2-) + D-erythrose 4-phosphate(2-) ⇌ D-glyceraldehyde 3-phosphate + beta-D-fructofuranose 6-phosphate(2-)  (intracellular)
   Genes: MGAS9429_Spy1373 or MetaCyc_GHLY_1444_MONOMER

20. sedoheptulose-7-phosphate:D-glyceraldehyde-3-phosphate glyceronetransferase (MNXR35645_i), EC 2.2.1.2
   D-erythrose 4-phosphate(2-) + beta-D-fructofuranose 6-phosphate(2-) ⇌ sedoheptulose 7-phosphate(2-) + D-glyceraldehyde 3-phosphate  (intracellular)
   Genes: MGAS9429_Spy1374 or MGAS9429_Spy1662 or MGAS9429_Spy1751 or MetaCyc_GHLY_1445_MONOMER or MetaCyc_GHLY_1741_MONOMER or MetaCyc_GHLY_1831_MONOMER

21. D-Xylulose 5-phosphate D-glyceraldehyde-3-phosphate-lyase (adding phosphate; acetyl-phosphate-forming) (MNXR5894_i), EC 4.1.2.22, 4.1.2.9
   H2O + acetyl phosphate(2-) + D-glyceraldehyde 3-phosphate ⇌ D-xylulose 5-phosphate(2-) + phosphate  (intracellular)

22. ATP:D-fructose-6-phosphate 1-phosphotransferase (MNXR39694_i), EC 2.7.1.11
   H(+) + D-fructofuranose 1,6-bisphosphate(4-) + ADP ⇌ ATP + beta-D-fructofuranose 6-phosphate(2-)  (intracellular)
   Genes: MGAS9429_Spy1093 or MetaCyc_GHLY_1152_MONOMER

23. alpha-D-Glucose 6-phosphate ketol-isomerase (MNXR35757_i), EC 5.3.1.9
   beta-D-fructofuranose 6-phosphate(2-) ⇌ alpha-D-glucose 6-phosphate(2-)  (intracellular)
   Genes: MGAS9429_Spy0187 or MetaCyc_GHLY_237_MONOMER

24. D-Fructose-1,6-bisphosphate 1-phosphohydrolase (MNXR39683_i), EC 3.1.3.11
   H2O + D-fructofuranose 1,6-bisphosphate(4-) ⇌ beta-D-fructofuranose 6-phosphate(2-) + phosphate  (intracellular)
   Genes: MGAS9429_Spy1093

25. ADP:D-fructose-6-phosphate 1-phosphotransferase (MNXR39702_i), EC 2.7.1.146
   H(+) + AMP + D-fructofuranose 1,6-bisphosphate(4-) ⇌ ADP + beta-D-fructofuranose 6-phosphate(2-)  (intracellular)
   Genes: MGAS9429_Spy1093